Peptide metabolism in Blautia nov ERR2230071
Subsystem of AGORA2 Blautia nov ERR2230071, a genome-scale metabolic model of Blautia nov ERR2230071, version 2.01. It holds 18 reactions and 4 genes.

reaction | equation | compartment | EC | gene rule | PMID
Hydrolysis of L-alanyl-L-aspartate | L-alanyl-L-aspartate + Water ⇌ L-alanine + L-aspartate | cytosol | 3.4.11.23 | (ERR2230071.contigs.RAST.CDS.2745 or ERR2230071.contigs.RAST.CDS.908) or ERR2230071.contigs.RAST.CDS.683 or ERR2230071.contigs.RAST.CDS.3477 | -
Hydrolysis of L-alanyl-L-glutamine | L-alanyl-L-glutamine + Water ⇌ L-alanine + L-glutamine | cytosol | 3.4.11.23 | (ERR2230071.contigs.RAST.CDS.908 or ERR2230071.contigs.RAST.CDS.2745) or ERR2230071.contigs.RAST.CDS.683 or ERR2230071.contigs.RAST.CDS.3477 | -
Hydrolysis of L-alanyl-L-glutamate | L-alanyl-L-glutamate + Water ⇌ L-alanine + L-glutamate | cytosol | 3.4.11.23 | (ERR2230071.contigs.RAST.CDS.2745 or ERR2230071.contigs.RAST.CDS.908) or ERR2230071.contigs.RAST.CDS.683 or ERR2230071.contigs.RAST.CDS.3477 | -
Hydrolysis of L-alanylglycine | L-alanylglycine + Water ⇌ L-alanine + Glycine | cytosol | 3.4.11.23 | (ERR2230071.contigs.RAST.CDS.2745 or ERR2230071.contigs.RAST.CDS.908) or ERR2230071.contigs.RAST.CDS.683 or ERR2230071.contigs.RAST.CDS.3477 | -
Hydrolysis of L-alanyl-L-histidine | L-alanyl-L-histidine + Water ⇌ L-alanine + L-histidine | cytosol | 3.4.11.23 | (ERR2230071.contigs.RAST.CDS.908 or ERR2230071.contigs.RAST.CDS.2745) or ERR2230071.contigs.RAST.CDS.683 or ERR2230071.contigs.RAST.CDS.3477 | -
Hydrolysis of L-alanyl-L-leucine | L-alanyl-L-leucine + Water ⇌ L-alanine + L-leucine | cytosol | 3.4.11.23 | (ERR2230071.contigs.RAST.CDS.908 or ERR2230071.contigs.RAST.CDS.2745) or ERR2230071.contigs.RAST.CDS.683 or ERR2230071.contigs.RAST.CDS.3477 | -
Hydrolysis of L-alanyl-L-threonine | L-alanyl-L-threonine + Water ⇌ L-alanine + L-threonine | cytosol | 3.4.11.23 | (ERR2230071.contigs.RAST.CDS.908 or ERR2230071.contigs.RAST.CDS.2745) or ERR2230071.contigs.RAST.CDS.683 or ERR2230071.contigs.RAST.CDS.3477 | -
Hydrolysis of L-methionyl-L-alanine | Water + L-methionyl-L-alanine ⇌ L-alanine + L-methionine | cytosol | 3.4.11.23 | (ERR2230071.contigs.RAST.CDS.908 or ERR2230071.contigs.RAST.CDS.2745) or ERR2230071.contigs.RAST.CDS.683 or ERR2230071.contigs.RAST.CDS.3477 | -
Hydrolysis of Glycyl-L-methionine | Glycyl-L-methionine + Water ⇌ Glycine + L-methionine | cytosol | 3.4.11.23 | (ERR2230071.contigs.RAST.CDS.908 or ERR2230071.contigs.RAST.CDS.2745) or ERR2230071.contigs.RAST.CDS.683 or ERR2230071.contigs.RAST.CDS.3477 | -
Hydrolysis of Glycyl-L-asparagine | Glycyl-L-asparagine + Water ⇌ L-asparagine + Glycine | cytosol | 3.4.11.23 | (ERR2230071.contigs.RAST.CDS.908 or ERR2230071.contigs.RAST.CDS.2745) or ERR2230071.contigs.RAST.CDS.683 or ERR2230071.contigs.RAST.CDS.3477 | -
Hydrolysis of Glycyl-L-aspartate | Glycyl-L-aspartate + Water ⇌ L-aspartate + Glycine | cytosol | 3.4.11.23 | (ERR2230071.contigs.RAST.CDS.908 or ERR2230071.contigs.RAST.CDS.2745) or ERR2230071.contigs.RAST.CDS.683 or ERR2230071.contigs.RAST.CDS.3477 | -
Hydrolysis of Glycyl-L-glutamine | Glycyl-L-glutamine + Water ⇌ L-glutamine + Glycine | cytosol | 3.4.11.23 | (ERR2230071.contigs.RAST.CDS.2745 or ERR2230071.contigs.RAST.CDS.908) or ERR2230071.contigs.RAST.CDS.683 or ERR2230071.contigs.RAST.CDS.3477 | -
Hydrolysis of Glycyl-L-glutamate | Glycyl-L-glutamate + Water ⇌ L-glutamate + Glycine | cytosol | 3.4.11.23 | (ERR2230071.contigs.RAST.CDS.908 or ERR2230071.contigs.RAST.CDS.2745) or ERR2230071.contigs.RAST.CDS.683 or ERR2230071.contigs.RAST.CDS.3477 | -
Hydrolysis of Glycylleucine | Glycylleucine + Water ⇌ Glycine + L-leucine | cytosol | 3.4.11.2 | (ERR2230071.contigs.RAST.CDS.908 or ERR2230071.contigs.RAST.CDS.2745) or ERR2230071.contigs.RAST.CDS.683 or ERR2230071.contigs.RAST.CDS.3477 | -
Hydrolysis of Glycylphenylalanine | Glycylphenylalanine + Water ⇌ Glycine + L-phenylalanine | cytosol | 3.4.11.2 | (ERR2230071.contigs.RAST.CDS.2745 or ERR2230071.contigs.RAST.CDS.908) or ERR2230071.contigs.RAST.CDS.683 or ERR2230071.contigs.RAST.CDS.3477 | -
Hydrolysis of Prolylglycine | Glycylproline + Water ⇌ Glycine + L-proline | cytosol | 3.4.13.18 | (ERR2230071.contigs.RAST.CDS.908 or ERR2230071.contigs.RAST.CDS.2745) or ERR2230071.contigs.RAST.CDS.683 or ERR2230071.contigs.RAST.CDS.3477 | -
Hydrolysis of Glycyl-L-tyrosine | Glycyl-L-tyrosine + Water ⇌ Glycine + L-tyrosine | cytosol | 3.4.11.23 | (ERR2230071.contigs.RAST.CDS.2745 or ERR2230071.contigs.RAST.CDS.908) or ERR2230071.contigs.RAST.CDS.683 or ERR2230071.contigs.RAST.CDS.3477 | -
Gly-Cys aminopeptidase | Gly-Cys + Water → L-cysteine + Glycine | cytosol | - | (ERR2230071.contigs.RAST.CDS.2745 or ERR2230071.contigs.RAST.CDS.908) or ERR2230071.contigs.RAST.CDS.683 or ERR2230071.contigs.RAST.CDS.3477 | -